Cardiolipin Biosynthesis CL(i-14:0/i-17:0/a-13:0/a-17:0)[rac] (PW549880)

Organism: Mus musculus
Category: Metabolic
Propagated by homology from PW476991

Summary
Cardiolipin (CL) is an important component of the inner mitochondrial membrane where it constitutes about 20% of the total lipid composition. It is essential for the optimal function of numerous enzymes that are involved in mitochondrial energy metabolism (Wikipedia). Cardiolipin biosynthesis occurs mainly in the mitochondria, but there also exists an alternative synthesis route for CDP-diacylglycerol that takes place in the endoplasmic reticulum. This second route may supplement this pathway. All membrane-localized enzymes are coloured dark green in the image. First, dihydroxyacetone phosphate (or glycerone phosphate) from glycolysis is used by the cytosolic enzyme glycerol-3-phosphate dehydrogenase [NAD(+)] to synthesize sn-glycerol 3-phosphate. Second, the mitochondrial outer membrane enzyme glycerol-3-phosphate acyltransferase esterifies an acyl-group to the sn-1 position of sn-glycerol 3-phosphate to form 1-acyl-sn-glycerol 3-phosphate (lysophosphatidic acid or LPA). Third, the enzyme 1-acyl-sn-glycerol-3-phosphate acyltransferase converts LPA into phosphatidic acid (PA or 1,2-diacyl-sn-glycerol 3-phosphate) by esterifying an acyl-group to the sn-2 position of the glycerol backbone. PA is then transferred to the inner mitochondrial membrane to continue cardiolipin synthesis. Fourth, magnesium-dependent phosphatidate cytidylyltransferase catalyzes the conversion of PA into CDP-diacylglycerol. Fifth, CDP-diacylglycerol--glycerol-3-phosphate 3-phosphatidyltransferase synthesizes phosphatidylglycerophosphate (PGP). Sixth, phosphatidylglycerophosphatase and protein-tyrosine phosphatase dephosphorylates PGP to form phosphatidylglycerol (PG). Last, cardiolipin synthase catalyzes the synthesis of cardiolipin by transferring a phosphatidyl group from a second CDP-diacylglycerol to PG. It requires a divalent metal cation cofactor.

Reactions among these elements
1. Dihydroxyacetone phosphate + NADH => Glycerol 3-phosphate + NAD; enzyme: Glycerol-3-phosphate dehydrogenase [NAD(+)], cytoplasmic (Gpd1)
2. Isotetradecanoyl-CoA + Glycerol 3-phosphate => Coenzyme A + LysoPA(i-14:0/0:0); enzyme: Glycerol-3-phosphate acyltransferase
3. LysoPA(i-14:0/0:0) + Isoheptadecanoyl-CoA => PA(i-14:0/i-17:0) + Coenzyme A; enzyme: 1-Acyl-sn-glycerol-3-phosphate acyltransferase epsilon
4. Cytidine triphosphate + PA(i-14:0/i-17:0) => Pyrophosphate + CDP-DG(i-14:0/i-17:0); enzyme: Phosphatidate cytidylyltransferase 2
5. CDP-DG(i-14:0/i-17:0) + Glycerol 3-phosphate => PGP(i-14:0/i-17:0) + Cytidine monophosphate; enzyme: CDP-diacylglycerol--glycerol-3-phosphate 3-phosphatidyltransferase, mitochondrial

Proteins
Glycerol-3-phosphate dehydrogenase [NAD(+)], cytoplasmic (Gpd1, P13707); Glycerol-3-phosphate dehydrogenase [NAD(+)], cytoplasmic (Gpd1, Q5DTS5); 1-Acyl-sn-glycerol-3-phosphate acyltransferase epsilon (Agpat5, Q9D1E8); 1-acyl-sn-glycerol-3-phosphate acyltransferase epsilon (Agpat5, Q8CGN6); Phosphatidate cytidylyltransferase 2 (Cds2, Q99L43); Phosphatidate cytidylyltransferase 2 (Cds2, Q6NSU1); CDP-diacylglycerol--glycerol-3-phosphate 3-phosphatidyltransferase, mitochondrial (Pgs1, Q8BHF7); CDP-diacylglycerol--glycerol-3-phosphate 3-phosphatidyltransferase, mitochondrial (Pgs1, Q8R4R7); Phosphatidylglycerophosphatase and protein-tyrosine phosphatase 1 (Ptpmt1, Q66GT5); Phosphatidylglycerophosphatase and protein-tyrosine phosphatase 1 (Ptpmt1, Q9D622); Glycerol-3-phosphate acyltransferase; Cardiolipin synthase

Genes in the diagram
Gpam, Crls1

Metabolites
CDP-DG(a-13:0/a-17:0); CDP-DG(i-14:0/i-17:0); Coenzyme A; Cytidine monophosphate; Cytidine triphosphate; Dihydroxyacetone phosphate; Glycerol 3-phosphate; Hydrogen Ion; Isoheptadecanoyl-CoA; Isotetradecanoyl-CoA; LysoPA(i-14:0/0:0); NAD; NADH; PA(i-14:0/i-17:0); PG(16:0/16:0); PGP(i-14:0/i-17:0); Phosphate; Pyrophosphate; Water